One subsystem of iEZ481_Glucose-MOPS (JuBiotech/Supplement_to_Heinzel_et_al._MaxEnt_2024), a genome-scale metabolic model of an organism or community that the file does not name: 9 reactions and 9 genes.

1. cysI
   3 h2o + 3 nadp + h2s <=> 5 h + 3 nadph + so3  (cytoplasm)
   Genes: cysI

2. cysND
   atp + h2o + gtp + so3 <=> pi + gdp + ppi + aps  (cytoplasm)
   Genes: cysND

3. cysH_1
   trdrd + aps => 2 h + amp + trdox + so3  (cytoplasm)
   Genes: cysH_1

4. cysC
   atp + aps <=> h + adp + paps  (cytoplasm)
   Genes: cysC

5. cysH_2
   trdrd + paps => 2 h + trdox + so3 + pap  (cytoplasm)
   Genes: cysH_2

6. unk_34
   h2o + pap => pi + amp  (cytoplasm)
   Genes: unk_34

7. cysE
   accoa + ser-L => coa + acser  (cytoplasm)
   Genes: cysE

8. cysKM
   h2s + acser => h + ac + cys-L  (cytoplasm)
   Genes: cysKM

9. ureA
   urea => co2 + 2 nh3  (cytoplasm)
   Genes: ureA

Subsystem: Cysteine Metabolism